blankName (saracardoso/Metabolic_Models): Riboflavin metabolism
Organism: Homo sapiens
6 reactions and 13 genes.

1. MAR06509, EC 3.6.1.9, 3.6.1.18
   FAD + H2O → AMP + FMN + 2 H+  (cytosol)
   Genes: ENPP3 or ENPP1
   Evidence: PMID 11579996, 11946484, 1315502, 5636362, 8881717, 9211338 Closed in the default model.

2. MAR06507, EC 3.1.3.2
   FMN + H2O → Pi + riboflavin  (cytosol)
   Genes: ACP3 or ACP5 or ACP4 or ACP1 or PXYLP1 or ACP6 or ACP7
   Evidence: PMID 12623014, 14630025 Closed in the default model.

3. MAR06506, EC 2.7.1.26
   ATP + riboflavin → ADP + FMN + H+  (cytosol)
   Genes: RFK
   Evidence: PMID 12623014, 14630025

4. MAR06508, EC 2.7.7.2
   ATP + FMN + H+ → FAD + PPi  (cytosol)
   Genes: FLAD1 or LENEP
   Evidence: PMID 16643857, 2157358, 6298797

5. MAR06510, EC 1.5.1.38
   FAD + H+ + NADH → FADH2 + NAD+  (cytosol)
   Evidence: PMID 10620517 Closed in the default model.

6. MAR06511, EC 1.5.1.30
   FAD + H+ + NADPH → FADH2 + NADP+  (cytosol)
   Genes: BLVRB
   Evidence: PMID 10620517